One subsystem of Generated by homology with MetaCyc database (JunGeng/Microbiota-D3), a genome-scale metabolic model of Anaerostipes caccae L1-92: 3 reactions and 1 gene.

- 7Z-3-oxo-hexadec-7-enoyl-ACPs + NADPH + H+ => 3R-7Z-3-hydroxy-hexadec-7-enoyl-ACPs + NADP+ in the system. (7Z)-3-oxo-hexadec-7-enoyl-[acp] reductase (EC 1.1.1.100), encoded by WP_006568464.1.
- 9Z-3-oxo-octadec-9-enoyl-ACPs + NADPH + H+ => 3R-9Z-3-hydroxy-octadec-9-enoyl-ACPs + NADP+ in the system. (9Z)-3-oxo-octadec-9-enoyl-[acp] reductase (EC 1.1.1.100), encoded by WP_006568464.1.
- 5Z-3-oxo-tetradec-5-enoyl-ACPs + NADPH + H+ => 3R-5Z-3-hydroxy-tetradec-5-enoyl-ACPs + NADP+ in the system. (5Z)-3-oxo-tetradec-5-enoyl-[acyl-carrier-protein] reductase (EC 1.1.1.100), encoded by WP_006568464.1.

Subsystem: oleate biosynthesis IV (anaerobic)